Arginine and proline metabolism in Streptococcus pneumoniae (strain ATCC 700669 / Spain 23F-1)
Subsystem of Path2Models BMID000000141326, a genome-scale metabolic model of Streptococcus pneumoniae (strain ATCC 700669 / Spain 23F-1). It holds 30 reactions and 31 genes.
The model assigns no subsystems; reactions are grouped by the KEGG pathway of their KEGG reaction, so a group may be only a fragment of its pathway. Arrows are two-way because the pipeline did not curate directions.

- H(+) + L-glutamine zwitterion + ADP + phosphate ⇌ NH4(+) + ATP + L-glutamate in the intracellular. L-Glutamate:ammonia ligase (ADP-forming) (EC 6.3.1.2), encoded by SPN23F_04560 or MetaCyc_GJFJ_448_MONOMER.
- H2O + NADP(+) + L-glutamate ⇌ H(+) + NH4(+) + 2-oxoglutarate + NADPH in the intracellular. L-Glutamate:NADP+ oxidoreductase (deaminating) (EC 1.4.1.13, 1.4.1.2, 1.4.1.3, 1.4.1.4), encoded by SPN23F_11970 or MetaCyc_GJFJ_1159_MONOMER.
- H2O + NAD(+) + L-glutamate ⇌ H(+) + NADH(2-) + NH4(+) + 2-oxoglutarate in the intracellular. L-glutamate:NAD+ oxidoreductase (deaminating) (EC 1.4.1.2, 1.4.1.3, 1.4.1.4), encoded by SPN23F_11970.
- H(+) + H(+) + NADH(2-) + (S)-1-pyrroline-5-carboxylate ⇌ L-proline + NAD(+) in the intracellular. L-Proline:NAD+ 5-oxidoreductase (EC 1.5.1.2, 1.5.99.8), encoded by SPN23F_08560.
- H(+) + H(+) + NADH(2-) + 1-pyrroline-3-hydroxy-5-carboxylate ⇌ NAD(+) + trans-4-hydroxy-L-proline zwitterion in the intracellular. trans-4-Hydroxy-L-proline:NAD+ 5-oxidoreductase (EC 1.5.1.12, 1.5.1.2), encoded by SPN23F_08560.
- H(+) + H(+) + NADPH + 1-pyrroline-3-hydroxy-5-carboxylate ⇌ NADP(+) + trans-4-hydroxy-L-proline zwitterion in the intracellular. trans-4-Hydroxy-L-proline:NADP+ 5-oxidoreductase (EC 1.5.1.12, 1.5.1.2), encoded by SPN23F_08560.
- H(+) + FADH2 + 1-pyrroline-3-hydroxy-5-carboxylate ⇌ trans-4-hydroxy-L-proline zwitterion + FAD in the intracellular. trans-4-Hydroxy-L-proline:(acceptor) oxidoreductase (EC 1.5.-.-, 1.5.1.12, 1.5.99.8), encoded by SPN23F_08560.
- 2 H(+) + (S)-1-pyrroline-5-carboxylate + NADPH ⇌ L-proline + NADP(+) in the intracellular. L-Proline:NADP+ 5-oxidoreductase (EC 1.5.1.2), encoded by SPN23F_08560 or MetaCyc_GJFJ_842_MONOMER.
- H(+) + L-gamma-glutamyl phosphate(2-) + NADPH ⇌ L-glutamic 5-semialdehyde zwitterion + NADP(+) + phosphate in the intracellular. L-glutamate-5-semialdehyde:NADP+ 5-oxidoreductase (phosphorylating) (EC 1.2.1.41), encoded by SPN23F_08550 or MetaCyc_GJFJ_841_MONOMER.
- H(+) + H2O + (S)-1-pyrroline-5-carboxylate ⇌ L-glutamic 5-semialdehyde zwitterion in the intracellular. R03314, no gene assigned.
- 4 H2O + 2 L-citrulline zwitterion + 2 nitric oxide + 3 NADP(+) ⇌ H(+) + 4 dioxygen + 3 NADPH + 2 L-argininium(1+) in the intracellular. L-Arginine,NADPH:oxygen oxidoreductase (nitric-oxide-forming) (EC 1.14.13.165, 1.14.13.39), encoded by SPN23F_21800.
- H(+) + L-argininium(1+) ⇌ CO(2) + agmatinium(2+) in the intracellular. L-arginine carboxy-lyase (agmatine-forming) (EC 4.1.1.19), encoded by SPN23F_08390 or MetaCyc_GJFJ_827_MONOMER.
- H2O + agmatinium(2+) ⇌ N-carbamoylputrescinium(1+) + NH4(+) in the intracellular. Agmatine iminohydrolase (EC 3.5.3.12), encoded by SPN23F_08450 or MetaCyc_GJFJ_832_MONOMER.
- 2 H(+) + N-carbamoylputrescinium(1+) + H2O ⇌ putrescine + CO(2) + NH4(+) in the intracellular. N-Carbamoylputrescine amidohydrolase (EC 3.5.1.53), encoded by SPN23F_08460 or MetaCyc_GJFJ_833_MONOMER.
- 2 H(+) + carbamoyl phosphate(2-) + ADP ⇌ CO(2) + NH4(+) + ATP in the intracellular. ATP:carbamate phosphotransferase (EC 2.7.2.2), encoded by SPN23F_21820 or MetaCyc_GJFJ_2132_MONOMER.
- H(+) + carboxyspermidine ⇌ spermidine(3+) + CO(2) in the intracellular. carboxyspermidine carboxy-lyase (spermidine-forming) (EC 4.1.1.-, 4.1.1.96), encoded by SPN23F_08440.
- H(+) + carboxynorspermidine ⇌ CO(2) + bis(3-azaniumylpropyl)azanium in the intracellular. carboxynorspermidine carboxy-lyase (norspermidine-forming) (EC 4.1.1.-, 4.1.1.96), encoded by SPN23F_08440 or MetaCyc_GJFJ_831_MONOMER.
- 3 H(+) + carbamoyl phosphate(2-) + 2 ADP + phosphate ⇌ CO(2) + NH4(+) + H2O + 2 ATP in the intracellular. Carbon-dioxide:ammonia ligase (ADP-forming,carbamate-phosphorylating) (EC 6.3.4.16), encoded by SPN23F_21820.
- H(+) + S-adenosyl-L-methionine ⇌ CO(2) + S-adenosylmethioninaminium in the intracellular. S-adenosyl-L-methionine carboxy-lyase [(5-deoxy-5-adenosyl)(3-aminopropyl)methylsulfonium-forming] (EC 4.1.1.50), no gene assigned.
- H(+) + spermidine(3+) + 5'-S-methyl-5'-thioadenosine ⇌ putrescine + S-adenosylmethioninaminium in the intracellular. S-adenosylmethioninamine:putrescine 3-aminopropyltransferase (EC 2.5.1.16), encoded by SPN23F_08420 or MetaCyc_GJFJ_829_MONOMER.
- H(+) + 5'-S-methyl-5'-thioadenosine + spermine(4+) ⇌ spermidine(3+) + S-adenosylmethioninaminium in the intracellular. S-adenosylmethioninamine:spermidine 3-aminopropyltransferase (EC 2.5.1.16, 2.5.1.22), encoded by SPN23F_08420 or MetaCyc_GJFJ_829_MONOMER.
- H2O + L-argininium(1+) ⇌ NH4(+) + L-citrulline zwitterion in the intracellular. L-Arginine iminohydrolase (EC 3.5.3.15, 3.5.3.6), encoded by SPN23F_21800 or MetaCyc_GJFJ_2130_MONOMER.
- H(+) + L-citrulline zwitterion + phosphate ⇌ L-ornithinium(1+) + carbamoyl phosphate(2-) in the intracellular. Carbamoyl-phosphate:L-ornithine carbamoyltransferase (EC 2.1.3.3), encoded by SPN23F_21810 or MetaCyc_GJFJ_2131_MONOMER.
- H(+) + diphosphate(3-) + AMP + (N(omega)-L-arginino)succinate(1-) ⇌ L-citrulline zwitterion + ATP + L-aspartate(1-) in the intracellular. L-Citrulline:L-aspartate ligase (AMP-forming) (EC 6.3.4.5), no gene assigned.
- H2O + L-glutamine zwitterion ⇌ NH4(+) + L-glutamate in the intracellular. L-Glutamine amidohydrolase (EC 1.4.1.13, 1.4.7.1, 3.5.1.2, 3.5.1.38, 4.3.3.6, 6.3.5.4, 6.3.5.5), encoded by SPN23F_04560 or MetaCyc_GJFJ_1379_MONOMER or MetaCyc_GJFJ_1131_MONOMER or MetaCyc_GJFJ_1132_MONOMER.
- ATP + L-glutamate ⇌ L-gamma-glutamyl phosphate(2-) + ADP in the intracellular. ATP:L-glutamate 5-phosphotransferase (EC 2.7.2.11), encoded by SPN23F_08540 or MetaCyc_GJFJ_840_MONOMER.
- H2O + 4-guanidiniumylbutanamide(1+) ⇌ 4-guanidinobutanoic acid zwitterion + NH4(+) in the intracellular. 4-Guanidinobutanamide amidohydrolase (EC 3.5.1.4), encoded by MetaCyc_GJFJ_2197_MONOMER.
- L-argininium(1+) + fumarate(2-) ⇌ (N(omega)-L-arginino)succinate(1-) in the intracellular. 2-(Nomega-L-arginino)succinate arginine-lyase (fumarate-forming) (EC 4.3.2.1), no gene assigned.
- H(+) + AH2 + (S)-1-pyrroline-5-carboxylate ⇌ L-proline + an oxidized electron acceptor in the intracellular. L-proline:(acceptor) oxidoreductase (EC 1.5.99.8), encoded by SPN23F_08560.
- pyruvate + glyoxylate ⇌ D-4-hydroxy-2-oxoglutarate in the intracellular. D-4-Hydroxy-2-oxoglutarate glyoxylate-lyase (EC 4.1.1.3, 4.1.2.14, 4.1.3.16), encoded by SPN23F_02910.

Genes: SPN23F_21820, MetaCyc_GJFJ_2132_MONOMER, SPN23F_11970, MetaCyc_GJFJ_1159_MONOMER, SPN23F_04560, MetaCyc_GJFJ_448_MONOMER, SPN23F_08420, MetaCyc_GJFJ_829_MONOMER, SPN23F_21810, MetaCyc_GJFJ_2131_MONOMER, SPN23F_08560, MetaCyc_GJFJ_842_MONOMER, SPN23F_02910, SPN23F_08390, MetaCyc_GJFJ_827_MONOMER, SPN23F_08450, MetaCyc_GJFJ_832_MONOMER, SPN23F_08460, MetaCyc_GJFJ_833_MONOMER, SPN23F_08540, MetaCyc_GJFJ_840_MONOMER, SPN23F_08550, MetaCyc_GJFJ_841_MONOMER, SPN23F_21800, MetaCyc_GJFJ_2130_MONOMER, SPN23F_08440, MetaCyc_GJFJ_831_MONOMER, MetaCyc_GJFJ_1379_MONOMER, MetaCyc_GJFJ_1131_MONOMER, MetaCyc_GJFJ_1132_MONOMER, MetaCyc_GJFJ_2197_MONOMER